C_symbiosum (DriesClose/Validation-PaRMMoSaHN): iso-bile acids biosynthesis I
Organism: an organism or community that the file does not name
8 reactions and 2 genes.

reaction | equation | compartment | EC | gene rule | PMID
rxn02890_c0: 3alpha-Hydroxy-5beta-cholanate:NAD+ oxidoreductase | NAD + Lithocholate <-> H+ + NADH + 3-Oxo-5beta-cholanate | cytosol | 1.1.1.52 | NOEMGP_04060 or NOEMGP_14435 | -
rxn41954_c0: 3beta-hydroxycholanate 3-dehydrogenase (NAD+) forming isoLCA | NAD + Isolithocholate <-> H+ + NADH + 3-Oxo-5beta-cholanate | cytosol | 1.1.1.391 | - | -
rxn21854_c0: 3,7,12-trioxo-5beta-cholanate dehydrogenase | NAD + Cholate <-> H+ + NADH + (5beta,7alpha,12alpha)-7,12-dihydroxy-3-oxocholan-24-oate | cytosol | 1.1.1.52 | NOEMGP_04060 or NOEMGP_14435 | -
rxn21855_c0: 3beta-hydroxysteroid dehydrogenase | H+ + NADH + (5beta,7alpha,12alpha)-7,12-dihydroxy-3-oxocholan-24-oate <-> NAD + (3beta,5beta,7alpha,12alpha)-3,7,12-trihydroxycholan-24-oate | cytosol | 1.1.1.391 | NOEMGP_14435 | -
rxn42927_c0: 3beta-hydroxycholanate 3-dehydrogenase (NAD+) forming isoDCA | NAD + 3beta,12alpha-dihydroxy-5beta-cholan-24-oate <-> H+ + NADH + (5beta,12alpha)-12-hydroxy-3-oxocholan-24-oate | cytosol | 1.1.1.391 | - | -
rxn45097_c0: 3alpha-hydroxycholanate dehydrogenase (NAD+) utilizing DCA | NAD + Deoxycholate <-> H+ + NADH + (5beta,12alpha)-12-hydroxy-3-oxocholan-24-oate | cytosol | - | NOEMGP_04060 or NOEMGP_14435 | -
rxn90075_c0: 3-alpha hydroxysteroid dehydrogenase, NAD+ dependent | NAD [cytosol] + Cholate [extracellular space] <-> H+ [cytosol] + NADH [cytosol] + (5beta,7alpha,12alpha)-7,12-dihydroxy-3-oxocholan-24-oate [extracellular space] | several | 1.1.1.52 | NOEMGP_04060 or NOEMGP_14435 | -
rxn90076_c0: 3-beta hydroxysteroid dehydrogenase, NAD+ dependent | H+ [cytosol] + NADH [cytosol] + (5beta,7alpha,12alpha)-7,12-dihydroxy-3-oxocholan-24-oate [extracellular space] <-> NAD [cytosol] + (3beta,5beta,7alpha,12alpha)-3,7,12-trihydroxycholan-24-oate [extracellular space] | several | 1.1.1.391 | NOEMGP_14435 | -

Genes: NOEMGP_04060, NOEMGP_14435